Lactobacillus paracasei strain IIA (Tjmoutinho/Lactobacillus): Streptomycin biosynthesis
Organism: Lacticaseibacillus paracasei
5 reactions and 5 genes.
The model file names no subsystems; reactions are grouped by the subsystem or pathway that their identifiers have in BiGG, VMH, KEGG or MetaCyc, so a group may be only a fragment of its pathway.

1. dTDPglucose 4,6-hydro-lyase (rxn01997_c), EC 4.2.1.46
   dTDPglucose -> H2O + dTDP-4-oxo-6-deoxy-D-glucose  (cytosol)
   Genes: 1597__SBML_DOToSBML_DOT__peg_._2856

2. 1D-myo-Inositol 3-phosphate phosphohydrolase (rxn00883_c), EC 3.1.3.25
   H2O + Inositol 3-phosphate -> Phosphate + L-Inositol  (cytosol)
   Genes: 1597__SBML_DOToSBML_DOT__peg_._460

3. myo-Inositol:NAD+ 2-oxidoreductase (rxn00879_c), EC 1.1.1.18
   NAD + L-Inositol <-> NADH + H+ + 2-Inosose  (cytosol)
   Genes: 1597__SBML_DOToSBML_DOT__peg_._1692

4. ATP:streptomycin 6-phosphotransferase (rxn01593_c), EC 2.7.1.72
   ATP + Streptomycin <-> ADP + Streptomycin 6-phosphate  (cytosol)
   Genes: 1597__SBML_DOToSBML_DOT__peg_._569

5. ATP:D-glucose 6-phosphotransferase (rxn00216_c), EC 2.7.1.1, 2.7.1.2
   ATP + D-Glucose <-> ADP + H+ + D-glucose-6-phosphate  (cytosol)
   Genes: 1597__SBML_DOToSBML_DOT__peg_._109

Genes: 1597__SBML_DOToSBML_DOT__peg_._2856, 1597__SBML_DOToSBML_DOT__peg_._1692, 1597__SBML_DOToSBML_DOT__peg_._460, 1597__SBML_DOToSBML_DOT__peg_._569, 1597__SBML_DOToSBML_DOT__peg_._109